# Carbon metabolism - Paenibacillus odorifer
KEGG pathway pod01200
Organism: Paenibacillus odorifer (Prokaryotes > Bacteria > Bacilli > Paenibacillus)
Genes are placed on KEGG's reference pathway by orthology. The organism may not use every step.
Class: Pathway map

Carbon metabolism is the most basic aspect of life. This map presents an overall view of central carbon metabolism, where the number of carbons is shown for each compound denoted by a circle, excluding a cofactor (CoA, CoM, THF, or THMPT) that is replaced by an asterisk. The map contains carbon utilization pathways of glycolysis (map00010), pentose phosphate pathway (map00030), and citrate cycle (map00020), and six known carbon fixation pathways (map00710 and map00720) as well as some pathways of methane metabolism (map00680). The six carbon fixation pathways are: (1) reductive pentose phosphate cycle (Calvin cycle) in plants and cyanobacteria that perform oxygenic photosynthesis, (2) reductive citrate cycle in photosynthetic green sulfur bacteria and some chemolithoautotrophs, (3) 3-hydroxypropionate bi-cycle in photosynthetic green nonsulfur bacteria, two variants of 4-hydroxybutyrate pathways in Crenarchaeota called (4) hydroxypropionate-hydroxybutyrate cycle and (5) dicarboxylate-hydroxybutyrate cycle, and (6) reductive acetyl-CoA pathway in methanogenic bacteria.

Pentose phosphate pathway (Pentose phosphate cycle) (module M00004, complete in this genome):
1. beta-D-Glucose 6-phosphate => D-Glucono-1,5-lactone 6-phosphate. beta-D-Glucose 6-phosphate + NADP+ <=> D-Glucono-1,5-lactone 6-phosphate + NADPH + H+ (R02736, EC 1.1.1.363, 1.1.1.49). Catalysed by glucose-6-phosphate 1-dehydrogenase: PODO_17335, PODO_26345. Alternatively: beta-D-Glucose 6-phosphate + NAD+ <=> D-Glucono-1,5-lactone 6-phosphate + NADH + H+ (R10907, EC 1.1.1.363). Catalysed by glucose-6-phosphate 1-dehydrogenase: PODO_17335, PODO_26345.
2. D-Glucono-1,5-lactone 6-phosphate => 6-Phospho-D-gluconate. D-Glucono-1,5-lactone 6-phosphate + H2O <=> 6-Phospho-D-gluconate (R02035, EC 3.1.1.31). Catalysed by 6-phosphogluconolactonase: PODO_02200, PODO_12565.
3. 6-Phospho-D-gluconate => D-Ribulose 5-phosphate. 6-Phospho-D-gluconate + NADP+ <=> D-Ribulose 5-phosphate + CO2 + NADPH + H+ (R01528, EC 1.1.1.44). Catalysed by 6-phosphogluconate dehydrogenase: PODO_12105, PODO_17330. Alternatively: 6-Phospho-D-gluconate + NAD+ <=> D-Ribulose 5-phosphate + CO2 + NADH + H+ (R10221, EC 1.1.1.343). Catalysed by 6-phosphogluconate dehydrogenase: PODO_12105, PODO_17330.
4. D-Ribulose 5-phosphate <=> D-Xylulose 5-phosphate (R01529, EC 5.1.3.1). Catalysed by ribulose-phosphate 3-epimerase: PODO_12400.
5. From the product of step 3: D-Ribulose 5-phosphate <=> D-Ribose 5-phosphate. D-Ribose 5-phosphate <=> D-Ribulose 5-phosphate (R01056, EC 5.3.1.6). Catalysed by ribose 5-phosphate isomerase A: PODO_12615.
6. D-Ribose 5-phosphate + D-Xylulose 5-phosphate <=> Sedoheptulose 7-phosphate + D-Glyceraldehyde 3-phosphate. Sedoheptulose 7-phosphate + D-Glyceraldehyde 3-phosphate <=> D-Ribose 5-phosphate + D-Xylulose 5-phosphate (R01641, EC 2.2.1.1). Catalysed by transketolase: PODO_05880.
7. Sedoheptulose 7-phosphate + D-Glyceraldehyde 3-phosphate <=> D-Erythrose 4-phosphate + D-Fructose 6-phosphate (R08575, EC 2.2.1.2). Catalysed by transaldolase: PODO_12600.
8. D-Erythrose 4-phosphate + D-Xylulose 5-phosphate <=> D-Fructose 6-phosphate + D-Glyceraldehyde 3-phosphate. D-Fructose 6-phosphate + D-Glyceraldehyde 3-phosphate <=> D-Erythrose 4-phosphate + D-Xylulose 5-phosphate (R01067, EC 2.2.1.1). Catalysed by transketolase: PODO_05880.
9. D-Fructose 6-phosphate <=> alpha-D-Glucose 6-phosphate. alpha-D-Glucose 6-phosphate <=> D-Fructose 6-phosphate (R13199, EC 5.3.1.9). Catalysed by glucose-6-phosphate isomerase: PODO_05895.
10. alpha-D-Glucose 6-phosphate <=> beta-D-Glucose 6-phosphate (R02739, EC 5.3.1.9). Catalysed by glucose-6-phosphate isomerase: PODO_05895.

Glycolysis (Embden-Meyerhof pathway), glucose => pyruvate (module M00001, complete in this genome):
1. alpha-D-Glucose => alpha-D-Glucose 6-phosphate. ATP + alpha-D-Glucose <=> ADP + alpha-D-Glucose 6-phosphate (R01786, EC 2.7.1.2). Catalysed by glucokinase: PODO_00865, PODO_13005, PODO_13710, PODO_19830.
2. alpha-D-Glucose 6-phosphate <=> D-Fructose 6-phosphate. Reaction R13199 (PODO_05895), as in step 9 of module M00004.
3. D-Fructose 6-phosphate => D-Fructose 1,6-bisphosphate. ATP + D-Fructose 6-phosphate <=> ADP + D-Fructose 1,6-bisphosphate (R00756, EC 2.7.1.11). Catalysed by 6-phosphofructokinase 1: PODO_10260.
4. D-Fructose 1,6-bisphosphate <=> Glycerone phosphate + D-Glyceraldehyde 3-phosphate (R01068, EC 4.1.2.13). Catalysed by fructose-bisphosphate aldolase, class I: PODO_17340; fructose-bisphosphate aldolase, class II: PODO_00615.
5. Glycerone phosphate <=> D-Glyceraldehyde 3-phosphate. D-Glyceraldehyde 3-phosphate <=> Glycerone phosphate (R01015, EC 5.3.1.1). Catalysed by triosephosphate isomerase (TIM): tpiA (PODO_00935).
6. D-Glyceraldehyde 3-phosphate <=> 3-Phospho-D-glyceroyl phosphate. D-Glyceraldehyde 3-phosphate + Orthophosphate + NAD+ <=> 3-Phospho-D-glyceroyl phosphate + NADH + H+ (R01061, EC 1.2.1.12). Catalysed by glyceraldehyde 3-phosphate dehydrogenase (phosphorylating): PODO_00925.
7. 3-Phospho-D-glyceroyl phosphate <=> 3-Phospho-D-glycerate. ATP + 3-Phospho-D-glycerate <=> ADP + 3-Phospho-D-glyceroyl phosphate (R01512, EC 2.7.2.3). Catalysed by phosphoglycerate kinase: pgk (PODO_00930).
8. 3-Phospho-D-glycerate <=> 2-Phospho-D-glycerate. 2-Phospho-D-glycerate <=> 3-Phospho-D-glycerate (R01518, EC 5.4.2.11, 5.4.2.12). Catalysed by 2,3-bisphosphoglycerate-dependent phosphoglycerate mutase: PODO_05385, PODO_11205, gpmA (PODO_25545); 2,3-bisphosphoglycerate-independent phosphoglycerate mutase: PODO_00940; 2,3-bisphosphoglycerate-dependent phosphoglycerate mutase: PODO_05215, PODO_10575.
9. 2-Phospho-D-glycerate <=> Phosphoenolpyruvate. 2-Phospho-D-glycerate <=> Phosphoenolpyruvate + H2O (R00658, EC 4.2.1.11). Catalysed by enolase 1/2/3: eno (PODO_00945).
10. Phosphoenolpyruvate => Pyruvate. ATP + Pyruvate <=> ADP + Phosphoenolpyruvate (R00200, EC 2.7.1.40). Catalysed by pyruvate kinase: PODO_09385.

Citrate cycle (TCA cycle, Krebs cycle) (module M00009, complete in this genome):
1. Acetyl-CoA + Oxaloacetate <=> Citrate. Citrate + CoA <=> Acetyl-CoA + H2O + Oxaloacetate (R00351, EC 2.3.3.1). Catalysed by citrate synthase: PODO_09415.
2. Citrate => Isocitrate. Citrate <=> cis-Aconitate + H2O (R01325, EC 4.2.1.3). Catalysed by aconitate hydratase: PODO_03085. Then: Isocitrate <=> cis-Aconitate + H2O (R01900, EC 4.2.1.3). Catalysed by aconitate hydratase: PODO_03085. Alternatively: Citrate <=> Isocitrate (R01324, EC 4.2.1.3). Catalysed by aconitate hydratase: PODO_03085.
3. Isocitrate => 2-Oxoglutarate. Isocitrate + NADP+ <=> Oxalosuccinate + NADPH + H+ (R01899, EC 1.1.1.42). Catalysed by isocitrate dehydrogenase: PODO_09420. Then: Oxalosuccinate <=> 2-Oxoglutarate + CO2 (R00268, EC 1.1.1.42). Catalysed by isocitrate dehydrogenase: PODO_09420. Alternatively: Isocitrate + NADP+ <=> 2-Oxoglutarate + CO2 + NADPH + H+ (R00267, EC 1.1.1.42). Catalysed by isocitrate dehydrogenase: PODO_09420.
4. 2-Oxoglutarate + Enzyme N6-(lipoyl)lysine => [Dihydrolipoyllysine-residue succinyltransferase] S-succinyldihydrolipoyllysine. 2-Oxoglutarate + Thiamin diphosphate <=> 3-Carboxy-1-hydroxypropyl-ThPP + CO2 (R00621, EC 1.2.4.2). Catalysed by 2-oxoglutarate dehydrogenase E1 component: PODO_01895. Then: 3-Carboxy-1-hydroxypropyl-ThPP + Enzyme N6-(lipoyl)lysine <=> [Dihydrolipoyllysine-residue succinyltransferase] S-succinyldihydrolipoyllysine + Thiamin diphosphate (R03316, EC 1.2.4.2). Catalysed by 2-oxoglutarate dehydrogenase E1 component: PODO_01895. Alternatively: 2-Oxoglutarate + Enzyme N6-(lipoyl)lysine <=> [Dihydrolipoyllysine-residue succinyltransferase] S-succinyldihydrolipoyllysine + CO2 (R01700, EC 1.2.4.2). Catalysed by 2-oxoglutarate dehydrogenase E1 component: PODO_01895.
5. [Dihydrolipoyllysine-residue succinyltransferase] S-succinyldihydrolipoyllysine => Succinyl-CoA + Enzyme N6-(dihydrolipoyl)lysine. Succinyl-CoA + Enzyme N6-(dihydrolipoyl)lysine <=> CoA + [Dihydrolipoyllysine-residue succinyltransferase] S-succinyldihydrolipoyllysine (R02570, EC 2.3.1.61). Catalysed by 2-oxoglutarate dehydrogenase E2 component (dihydrolipoamide succinyltransferase): PODO_01890.
6. Enzyme N6-(dihydrolipoyl)lysine => Enzyme N6-(lipoyl)lysine. Enzyme N6-(dihydrolipoyl)lysine + NAD+ <=> Enzyme N6-(lipoyl)lysine + NADH + H+ (R07618, EC 1.8.1.4). Catalysed by dihydrolipoyl dehydrogenase: PODO_16825, PODO_21270.
7. Succinyl-CoA <=> Succinate. ATP + Succinate + CoA <=> ADP + Orthophosphate + Succinyl-CoA (R00405, EC 6.2.1.5). Catalysed by succinyl-CoA synthetase alpha subunit: PODO_18525; succinyl-CoA synthetase beta subunit: sucC (PODO_18530).
8. Succinate <=> Fumarate. Quinone + Succinate <=> Hydroquinone + Fumarate (R02164, EC 1.3.5.1). Catalysed by succinate dehydrogenase flavoprotein subunit: sdhA (PODO_25640); succinate dehydrogenase iron-sulfur subunit: sdhB (PODO_25635); succinate dehydrogenase cytochrome b subunit: PODO_25645.
9. Fumarate <=> (S)-Malate. (S)-Malate <=> Fumarate + H2O (R01082, EC 4.2.1.2). Catalysed by fumarate hydratase, class I: PODO_09480.
10. (S)-Malate => Oxaloacetate. (S)-Malate + NAD+ <=> Oxaloacetate + NADH + H+ (R00342, EC 1.1.1.37). Catalysed by malate dehydrogenase: PODO_09425. Alternatively: (S)-Malate + Quinone <=> Oxaloacetate + Hydroquinone (R00361, EC 1.1.5.4). Catalysed by malate dehydrogenase (quinone): PODO_14135.

Formaldehyde assimilation, ribulose monophosphate pathway (module M00345, complete in this genome):
1. D-Ribulose 5-phosphate + Formaldehyde <=> D-arabino-Hex-3-ulose 6-phosphate (R05338, EC 4.1.2.43). Catalysed by 3-hexulose-6-phosphate synthase: PODO_29415.
2. D-arabino-Hex-3-ulose 6-phosphate <=> D-Fructose 6-phosphate (R05339, EC 5.3.1.27). Catalysed by 6-phospho-3-hexuloisomerase: PODO_29410.
3. D-Fructose 6-phosphate => D-Fructose 1,6-bisphosphate. Reaction R00756 (PODO_10260), as in step 3 of module M00001.
4. D-Fructose 1,6-bisphosphate <=> D-Glyceraldehyde 3-phosphate. Reaction R01068 (PODO_17340, PODO_00615), as in step 4 of module M00001.

Glycine cleavage system (module M00621, complete in this genome):
1. Glycine + Lipoylprotein <=> [Protein]-S8-aminomethyldihydrolipoyllysine + CO2 (R03425, EC 1.4.4.2). Catalysed by glycine cleavage system P protein (glycine dehydrogenase) subunit 1: PODO_28195; glycine cleavage system P protein (glycine dehydrogenase) subunit 2: PODO_28200.
2. [Protein]-S8-aminomethyldihydrolipoyllysine + Tetrahydrofolate <=> Dihydrolipoylprotein + 5,10-Methylenetetrahydrofolate + Ammonia (R04125, EC 2.1.2.10). Catalysed by glycine cleavage system T protein (aminomethyltransferase): PODO_28190.
3. Dihydrolipoylprotein => Lipoylprotein. Dihydrolipoylprotein + NAD+ <=> Lipoylprotein + NADH + H+ (R03815, EC 1.8.1.4). Catalysed by dihydrolipoyl dehydrogenase: PODO_16825, PODO_21270.
4. From the substrate of step 2: Glycine + Tetrahydrofolate => Ammonia + 5,10-Methylenetetrahydrofolate. Glycine + Tetrahydrofolate + NAD+ <=> 5,10-Methylenetetrahydrofolate + Ammonia + CO2 + NADH + H+ (R01221, EC 1.4.1.27). Catalysed by glycine cleavage system P protein (glycine dehydrogenase) subunit 1: PODO_28195; glycine cleavage system P protein (glycine dehydrogenase) subunit 2: PODO_28200; dihydrolipoyl dehydrogenase: PODO_16825, PODO_21270; glycine cleavage system T protein (aminomethyltransferase): PODO_28190; glycine cleavage system H protein: PODO_28185.

Serine biosynthesis, glycerate-3P => serine (module M00020, complete in this genome):
1. 3-Phospho-D-glycerate => 3-Phosphonooxypyruvate. 3-Phospho-D-glycerate + NAD+ <=> 3-Phosphonooxypyruvate + NADH + H+ (R01513, EC 1.1.1.95). Catalysed by D-3-phosphoglycerate dehydrogenase / 2-oxoglutarate reductase: PODO_20780.
2. 3-Phosphonooxypyruvate => O-Phospho-L-serine. O-Phospho-L-serine + 2-Oxoglutarate <=> 3-Phosphonooxypyruvate + L-Glutamate (R04173, EC 2.6.1.52). Catalysed by phosphoserine aminotransferase: PODO_08565.
3. O-Phospho-L-serine => L-Serine. O-Phospho-L-serine + H2O <=> L-Serine + Orthophosphate (R00582, EC 3.1.3.3). Catalysed by phosphoserine phosphatase: PODO_16935.

Cysteine biosynthesis, serine => cysteine (module M00021, complete in this genome):
1. L-Serine => O-Acetyl-L-serine. L-Serine + Acetyl-CoA <=> O-Acetyl-L-serine + CoA (R00586, EC 2.3.1.30). Catalysed by serine O-acetyltransferase: PODO_09685, PODO_27920.
2. O-Acetyl-L-serine + Hydrogen sulfide => L-Cysteine. O-Acetyl-L-serine + Hydrogen sulfide <=> L-Cysteine + Acetate (R00897, EC 2.5.1.47). Catalysed by cysteine synthase: PODO_00385, PODO_11370, PODO_14270.

Phosphate acetyltransferase-acetate kinase pathway, acetyl-CoA => acetate (module M00579, complete in this genome):
1. Acetyl-CoA <=> Acetyl phosphate. Acetyl-CoA + Orthophosphate <=> CoA + Acetyl phosphate (R00230, EC 2.3.1.8). Catalysed by putative phosphotransacetylase: PODO_18055.
2. Acetyl phosphate <=> Acetate. ATP + Acetate <=> ADP + Acetyl phosphate (R00315, EC 2.7.2.1). Catalysed by acetate kinase: PODO_20380.

Reductive pentose phosphate cycle (Calvin cycle) (module M00165, partly present):
1. CO2 + D-Ribulose 1,5-bisphosphate => 3-Phospho-D-glycerate. Reaction R00024. No gene is listed for this step.
2. 3-Phospho-D-glycerate <=> 3-Phospho-D-glyceroyl phosphate. Reaction R01512 (pgk), as in step 7 of module M00001.
3. 3-Phospho-D-glyceroyl phosphate <=> D-Glyceraldehyde 3-phosphate. Reaction R01061 (PODO_00925), as in step 6 of module M00001.
4. D-Glyceraldehyde 3-phosphate <=> Glycerone phosphate. Reaction R01015 (tpiA), as in step 5 of module M00001.
5. D-Glyceraldehyde 3-phosphate + Glycerone phosphate <=> D-Fructose 1,6-bisphosphate. Reaction R01068 (PODO_17340, PODO_00615), as in step 4 of module M00001.
6. D-Fructose 1,6-bisphosphate => D-Fructose 6-phosphate. D-Fructose 1,6-bisphosphate + H2O <=> D-Fructose 6-phosphate + Orthophosphate (R00762, EC 3.1.3.11). Catalysed by fructose-1,6-bisphosphatase II: glpX (PODO_05115).
7. D-Fructose 6-phosphate + D-Glyceraldehyde 3-phosphate <=> D-Erythrose 4-phosphate + D-Xylulose 5-phosphate. Reaction R01067 (PODO_05880), as in step 8 of module M00004.
8. D-Erythrose 4-phosphate + Glycerone phosphate => Sedoheptulose 1,7-bisphosphate. Sedoheptulose 1,7-bisphosphate <=> Glycerone phosphate + D-Erythrose 4-phosphate (R01829, EC 4.1.2.13). Catalysed by fructose-bisphosphate aldolase, class I: PODO_17340; fructose-bisphosphate aldolase, class II: PODO_00615.
9. From the product of step 7: D-Erythrose 4-phosphate + D-Fructose 6-phosphate <=> Sedoheptulose 7-phosphate + D-Glyceraldehyde 3-phosphate. Reaction R08575 (PODO_12600), as in step 7 of module M00004.
10. From the product of step 8: Sedoheptulose 1,7-bisphosphate => Sedoheptulose 7-phosphate. Reaction R01845. No gene is listed for this step.
11. Sedoheptulose 7-phosphate + D-Glyceraldehyde 3-phosphate <=> D-Ribose 5-phosphate + D-Xylulose 5-phosphate. Reaction R01641 (PODO_05880), as in step 6 of module M00004.
12. D-Ribose 5-phosphate <=> D-Ribulose 5-phosphate. Reaction R01056 (PODO_12615), as in step 5 of module M00004.
13. From the product of step 11: D-Xylulose 5-phosphate <=> D-Ribulose 5-phosphate. Reaction R01529 (PODO_12400), as in step 4 of module M00004.
14. D-Ribulose 5-phosphate => D-Ribulose 1,5-bisphosphate. Reaction R01523. No gene is listed for this step.

Semi-phosphorylative Entner-Doudoroff pathway, gluconate => glycerate-3P (module M00308, partly present):
1. D-Gluconic acid => 2-Dehydro-3-deoxy-D-gluconate. Reaction R01538. No gene is listed for this step.
2. 2-Dehydro-3-deoxy-D-gluconate => 2-Dehydro-3-deoxy-6-phospho-D-gluconate. ATP + 2-Dehydro-3-deoxy-D-gluconate <=> ADP + 2-Dehydro-3-deoxy-6-phospho-D-gluconate (R01541, EC 2.7.1.45). Catalysed by 2-dehydro-3-deoxygluconokinase: PODO_15185, PODO_23900.
3. 2-Dehydro-3-deoxy-6-phospho-D-gluconate <=> D-Glyceraldehyde 3-phosphate + Pyruvate (R05605, EC 4.1.2.14). Catalysed by 2-dehydro-3-deoxyphosphogluconate aldolase / (4S)-4-hydroxy-2-oxoglutarate aldolase: PODO_23895.
4. D-Glyceraldehyde 3-phosphate <=> 3-Phospho-D-glyceroyl phosphate. Reaction R01061 (PODO_00925), as in step 6 of module M00001.
5. 3-Phospho-D-glyceroyl phosphate <=> 3-Phospho-D-glycerate. Reaction R01512 (pgk), as in step 7 of module M00001.

Further reactions:
- Acetyl-CoA => Malonyl-CoA. ATP + Acetyl-CoA + HCO3- <=> ADP + Orthophosphate + Malonyl-CoA (R00742, EC 6.4.1.2). Catalysed by acetyl-CoA carboxylase, biotin carboxylase subunit: PODO_21575; acetyl-CoA carboxylase carboxyl transferase subunit alpha: PODO_09380; acetyl-CoA carboxylase carboxyl transferase subunit beta: PODO_09375; acetyl-CoA carboxylase biotin carboxyl carrier protein: PODO_21580.
- Acetoacetyl-CoA <=> Acetyl-CoA. 2 Acetyl-CoA <=> CoA + Acetoacetyl-CoA (R00238, EC 2.3.1.9). Catalysed by acetyl-CoA C-acetyltransferase: PODO_06080.
- Acetyl-CoA <=> Pyruvate. 2 Reduced ferredoxin + Acetyl-CoA + CO2 + 2 H+ <=> 2 Oxidized ferredoxin + Pyruvate + CoA (R01196, EC 1.2.7.1). Catalysed by pyruvate ferredoxin oxidoreductase alpha subunit: PODO_17250; pyruvate ferredoxin oxidoreductase gamma subunit: PODO_17255.
- Phosphoenolpyruvate => Oxaloacetate. Orthophosphate + Oxaloacetate <=> H2O + Phosphoenolpyruvate + CO2 (R00345, EC 4.1.1.31). Catalysed by phosphoenolpyruvate carboxylase: PODO_27340.
- (R)-3-Hydroxybutanoyl-CoA <=> Crotonoyl-CoA. (R)-3-Hydroxybutanoyl-CoA <=> Crotonoyl-CoA + H2O (R03027, EC 4.2.1.55). Catalysed by 3-hydroxybutyryl-CoA dehydratase: PODO_06090.
- Hydrogen peroxide => Oxygen. 2 Hydrogen peroxide <=> Oxygen + 2 H2O (R00009, EC 1.11.1.6). Catalysed by catalase: PODO_03925, PODO_04155, PODO_29560.
- Glyoxylate + L-Glutamate => 2-Oxoglutarate + Glycine. Glycine + 2-Oxoglutarate <=> Glyoxylate + L-Glutamate (R00372, EC 2.6.1.44). Catalysed by alanine-glyoxylate transaminase / (R)-3-amino-2-methylpropionate-pyruvate transaminase: PODO_02490.
- Glyoxylate => Glycine. L-Alanine + Glyoxylate <=> Pyruvate + Glycine (R00369, EC 2.6.1.44). Catalysed by alanine-glyoxylate transaminase / (R)-3-amino-2-methylpropionate-pyruvate transaminase: PODO_02490.
- Glycine => L-Serine. 5,10-Methylenetetrahydrofolate + Glycine + H2O <=> Tetrahydrofolate + L-Serine (R00945, EC 2.1.2.1). Catalysed by glycine hydroxymethyltransferase: PODO_28785.
- (S)-Malate <=> Pyruvate. (S)-Malate + NAD+ <=> Pyruvate + CO2 + NADH + H+ (R00214, EC 1.1.1.38). Catalysed by malate dehydrogenase (oxaloacetate-decarboxylating): PODO_11315.
- Acetate => Acetyl-CoA. ATP + Acetate + CoA <=> AMP + Diphosphate + Acetyl-CoA (R00235, EC 6.2.1.1). Catalysed by acetyl-CoA synthetase: PODO_03970, PODO_12190.
- Formate + Tetrahydrofolate => 10-Formyltetrahydrofolate. Tetrahydrofolate + Formate + ATP <=> ADP + Orthophosphate + 10-Formyltetrahydrofolate (R00943, EC 6.3.4.3). Catalysed by formate--tetrahydrofolate ligase: PODO_28940.
- 10-Formyltetrahydrofolate => 5,10-Methenyltetrahydrofolate. 5,10-Methenyltetrahydrofolate + H2O <=> 10-Formyltetrahydrofolate + H+ (R01655, EC 3.5.4.9). Catalysed by methylenetetrahydrofolate dehydrogenase (NADP+) / methenyltetrahydrofolate cyclohydrolase: PODO_21550.
- 5,10-Methenyltetrahydrofolate => 5,10-Methylenetetrahydrofolate. 5,10-Methylenetetrahydrofolate + NADP+ <=> 5,10-Methenyltetrahydrofolate + NADPH (R01220, EC 1.5.1.5). Catalysed by methylenetetrahydrofolate dehydrogenase (NADP+) / methenyltetrahydrofolate cyclohydrolase: PODO_21550.
- 3-Oxopropanoate => Acetyl-CoA. 3-Oxopropanoate + CoA + NAD+ <=> Acetyl-CoA + CO2 + NADH + H+ (R00705, EC 1.2.1.18, 1.2.1.27). Catalysed by malonate-semialdehyde dehydrogenase (acetylating) / methylmalonate-semialdehyde dehydrogenase: PODO_01830, PODO_29210.
- 3-Oxopropanoate => Acetyl-CoA. 3-Oxopropanoate + CoA + NADP+ <=> Acetyl-CoA + CO2 + NADPH + H+ (R00706, EC 1.2.1.18). Catalysed by malonate-semialdehyde dehydrogenase (acetylating) / methylmalonate-semialdehyde dehydrogenase: PODO_01830, PODO_29210.
- D-Ribose 5-phosphate <=> 5-Phospho-alpha-D-ribose 1-diphosphate. ATP + D-Ribose 5-phosphate <=> AMP + 5-Phospho-alpha-D-ribose 1-diphosphate (R01049, EC 2.7.6.1). Catalysed by ribose-phosphate pyrophosphokinase: PODO_00245, PODO_00820.
- Pyruvate => Acetyl-CoA. Pyruvate + CoA + NAD+ <=> Acetyl-CoA + CO2 + NADH + H+ (R00209, EC 1.2.1.104). Catalysed by pyruvate dehydrogenase E1 component subunit alpha: PODO_16840; pyruvate dehydrogenase E1 component subunit beta: PODO_16835; dihydrolipoyl dehydrogenase: PODO_16825, PODO_21270; pyruvate dehydrogenase E2 component (dihydrolipoyllysine-residue acetyltransferase): PODO_16830.
- Crotonoyl-CoA => Butanoyl-CoA. Butanoyl-CoA + NAD+ <=> Crotonoyl-CoA + NADH + H+ (R01171, EC 1.3.1.44). Catalysed by enoyl-[acyl-carrier protein] reductase / trans-2-enoyl-CoA reductase (NAD+): PODO_12850, PODO_24255.
- (S)-3-Hydroxybutanoyl-CoA <=> Acetoacetyl-CoA. (S)-3-Hydroxybutanoyl-CoA + NADP+ <=> Acetoacetyl-CoA + NADPH + H+ (R01976, EC 1.1.1.157). Catalysed by 3-hydroxybutyryl-CoA dehydrogenase: PODO_20385.
- 2-Oxoglutarate => Succinyl-CoA. 2-Oxoglutarate + CoA + NAD+ <=> Succinyl-CoA + CO2 + NADH + H+ (R08549, EC 1.2.1.105). Catalysed by 2-oxoglutarate dehydrogenase E1 component: PODO_01895; dihydrolipoyl dehydrogenase: PODO_16825, PODO_21270; 2-oxoglutarate dehydrogenase E2 component (dihydrolipoamide succinyltransferase): PODO_01890.
- alpha-D-Glucose 6-phosphate <=> beta-D-Fructose 6-phosphate (R02740, EC 5.3.1.9). Catalysed by glucose-6-phosphate isomerase: PODO_05895.
- L-Serine => Ammonia + Pyruvate. L-Serine <=> Pyruvate + Ammonia (R00220, EC 4.3.1.17, 4.3.1.19). Catalysed by L-serine dehydratase: PODO_02270, PODO_02275; threonine dehydratase: PODO_03380.
- Ammonia => Carbamoyl phosphate. ATP + Ammonia + HCO3- <=> ADP + Carbamoyl phosphate + H2O (R00150, EC 2.7.2.2). Catalysed by carbamate kinase: PODO_03825.
- D-Gluconic acid => 6-Phospho-D-gluconate. ATP + D-Gluconic acid <=> ADP + 6-Phospho-D-gluconate (R01737, EC 2.7.1.12). Catalysed by gluconokinase: PODO_00770.
- Formaldehyde => Formate. S-(Hydroxymethyl)glutathione + NAD+ <=> S-Formylglutathione + NADH + H+ (R06983, EC 1.1.1.284). Catalysed by S-(hydroxymethyl)glutathione dehydrogenase / alcohol dehydrogenase: PODO_16260.

Modules complete in this genome:
- Serine biosynthesis, glycerate-3P => serine (M00020)
- Cysteine biosynthesis, serine => cysteine (M00021)
- Formaldehyde assimilation, ribulose monophosphate pathway (M00345)
- Citrate cycle, first carbon oxidation, oxaloacetate => 2-oxoglutarate (M00010)
- Citrate cycle, second carbon oxidation, 2-oxoglutarate => oxaloacetate (M00011)
- Glycolysis, core module involving three-carbon compounds (M00002)
- Pentose phosphate pathway (Pentose phosphate cycle) (M00004)
- PRPP biosynthesis, ribose-5P => PRPP (M00005)
- Pentose phosphate pathway, oxidative phase, glucose-6P => ribulose-5P (M00006)
- Glycolysis (Embden-Meyerhof pathway), glucose => pyruvate (M00001)
- Pentose phosphate pathway, non-oxidative phase, fructose-6P => ribose-5P (M00007)
- Citrate cycle (TCA cycle, Krebs cycle) (M00009)
- Glycine cleavage system (M00621)
- Phosphate acetyltransferase-acetate kinase pathway, acetyl-CoA => acetate (M00579)
- Pentose phosphate pathway, archaea, fructose-6P => ribose-5P (M00580)
- CAM (Crassulacean acid metabolism), dark (M00168)
- Pyruvate oxidation, pyruvate => acetyl-CoA (M00307)
